# Sulfur metabolism - Haemophilus influenzae C486
KEGG pathway hic00920
Organism: Haemophilus influenzae C486 (Prokaryotes > Bacteria > other Gammaproteobacteria > Haemophilus)
The steps and any description are KEGG's general ones. This genome's genes are matched to them by orthology.
Class: Metabolism > Energy metabolism

[Cysteine biosynthesis, serine => cysteine (module M00021, complete in this genome)]
(1) L-Serine => O-Acetyl-L-serine. L-Serine + Acetyl-CoA <=> O-Acetyl-L-serine + CoA (R00586, EC 2.3.1.30). Catalysed by serine O-acetyltransferase: cysE (NTHIC486_00785).
(2) O-Acetyl-L-serine + Hydrogen sulfide => L-Cysteine. O-Acetyl-L-serine + Hydrogen sulfide <=> L-Cysteine + Acetate (R00897, EC 2.5.1.47). Catalysed by cysteine synthase: cysK (NTHIC486_01690).

[Further reactions]
* 3'-Phosphoadenylyl sulfate => Adenylyl sulfate. 3'-Phosphoadenylyl sulfate + H2O <=> Adenylyl sulfate + Orthophosphate (R00508, EC 3.1.3.7). Catalysed by 3'(2'), 5'-bisphosphate nucleotidase: cysQ (NTHIC486_00431).
* O-Succinyl-L-homoserine + Hydrogen sulfide => Succinate + L-Homocysteine. O-Succinyl-L-homoserine + Hydrogen sulfide <=> L-Homocysteine + Succinate (R01288, EC 2.5.1.48). Catalysed by cystathionine gamma-synthase: metI_2 (NTHIC486_00955).
* Dimethyl sulfoxide => Dimethyl sulfide. Dimethyl sulfide + Menaquinone + H2O <=> Dimethyl sulfoxide + Menaquinol (R09501, EC 1.8.5.3). Catalysed by anaerobic dimethyl sulfoxide reductase subunit A: dmsA (NTHIC486_01742); anaerobic dimethyl sulfoxide reductase subunit B: dmsB (NTHIC486_01743); anaerobic dimethyl sulfoxide reductase subunit C: dmsC (NTHIC486_01744).
* Thiosulfate => Sulfite. Thiosulfate + Cyanide ion <=> Sulfite + Thiocyanate (R01931, EC 2.8.1.1). Catalysed by thiosulfate sulfurtransferase: glpE (NTHIC486_00302).
* L-Homoserine => O-Succinyl-L-homoserine. Succinyl-CoA + L-Homoserine <=> CoA + O-Succinyl-L-homoserine (R01777, EC 2.3.1.46). Catalysed by homoserine O-acetyltransferase/O-succinyltransferase: metX (NTHIC486_01396).

[Modules complete in this genome]
* Cysteine biosynthesis, serine => cysteine (M00021)
